Cardiolipin Biosynthesis CL(8:0/a-13:0/a-13:0/i-13:0) (SMP0348018)

Organism: Homo sapiens
Category: Metabolite Pathway / Metabolic

Summary
Cardiolipin (CL) is an important component of the inner mitochondrial membrane where it constitutes about 20% of the total lipid composition. It is essential for the optimal function of numerous enzymes that are involved in mitochondrial energy metabolism (Wikipedia). Cardiolipin biosynthesis occurs mainly in the mitochondria, but there also exists an alternative synthesis route for CDP-diacylglycerol that takes place in the endoplasmic reticulum. This second route may supplement this pathway. All membrane-localized enzymes are coloured dark green in the image. First, dihydroxyacetone phosphate (or glycerone phosphate) from glycolysis is used by the cytosolic enzyme glycerol-3-phosphate dehydrogenase [NAD(+)] to synthesize sn-glycerol 3-phosphate. Second, the mitochondrial outer membrane enzyme glycerol-3-phosphate acyltransferase esterifies an acyl-group to the sn-1 position of sn-glycerol 3-phosphate to form 1-acyl-sn-glycerol 3-phosphate (lysophosphatidic acid or LPA). Third, the enzyme 1-acyl-sn-glycerol-3-phosphate acyltransferase converts LPA into phosphatidic acid (PA or 1,2-diacyl-sn-glycerol 3-phosphate) by esterifying an acyl-group to the sn-2 position of the glycerol backbone. PA is then transferred to the inner mitochondrial membrane to continue cardiolipin synthesis. Fourth, magnesium-dependent phosphatidate cytidylyltransferase catalyzes the conversion of PA into CDP-diacylglycerol. Fifth, CDP-diacylglycerol--glycerol-3-phosphate 3-phosphatidyltransferase synthesizes phosphatidylglycerophosphate (PGP). Sixth, phosphatidylglycerophosphatase and protein-tyrosine phosphatase dephosphorylates PGP to form phosphatidylglycerol (PG). Last, cardiolipin synthase catalyzes the synthesis of cardiolipin by transferring a phosphatidyl group from a second CDP-diacylglycerol to PG. It requires a divalent metal cation cofactor.

Reactions among these elements
1. Dihydroxyacetone phosphate + NADH => Glycerol 3-phosphate + NAD; catalyst: Glycerol-3-phosphate dehydrogenase [NAD(+)], cytoplasmic (GPD1)
2. Octanoyl-CoA + Glycerol 3-phosphate => Coenzyme A + LysoPA(8:0/0:0); catalyst: Glycerol-3-phosphate acyltransferase (GPAM)
3. LysoPA(8:0/0:0) + Anteisotridecanoyl-CoA => Coenzyme A + PA(8:0/a-13:0); catalyst: 1-Acyl-sn-glycerol-3-phosphate acyltransferase epsilon

Proteins
Glycerol-3-phosphate dehydrogenase [NAD(+)], cytoplasmic (GPD1, P21695); 1-Acyl-sn-glycerol-3-phosphate acyltransferase epsilon (AGPAT5, Q9NUQ2); Phosphatidate cytidylyltransferase 2 (CDS2, O95674); CDP-diacylglycerol--glycerol-3-phosphate 3-phosphatidyltransferase, mitochondrial (PGS1, Q32NB8); Phosphatidylglycerophosphatase and protein-tyrosine phosphatase 1 (PTPMT1, Q8WUK0); Cardiolipin synthase (CRLS1, Q9UJA2); Glycerol-3-phosphate acyltransferase

Genes in the diagram
GPAM

Metabolites
Anteisotridecanoyl-CoA; CDP-DG(a-13:0/i-13:0); Coenzyme A; Cytidine monophosphate; Cytidine triphosphate; Dihydroxyacetone phosphate; Glycerol 3-phosphate; Hydrogen Ion; LysoPA(8:0/0:0); NAD; NADH; Octanoyl-CoA; PA(8:0/a-13:0); PG(16:0/16:0); Phosphate; Pyrophosphate; Water

References
PMID 16678169, PMID 21173190, PMID 22409430, PMID 18238778, PMID 16460752, PMID 24549054, PMID 7772607, PMID 14702039, PMID 17974005